Inositol phosphate metabolism in Yarrowia lipolytica CLIB122
Subsystem of blankName (JBiaggi/GECKO), a genome-scale metabolic model of Yarrowia lipolytica CLIB122. It holds 79 reactions and 27 genes.

- ATP [vacuolar membrane] + 1-phosphatidyl-1D-myo-inositol [vacuolar membrane] + 8.65694 prot_Q6CI19 [cytoplasm] -> 1-phosphatidyl-1D-myo-inositol 4-phosphate [vacuolar membrane] + ADP [vacuolar membrane] + H+_p+1 [vacuolar membrane]. phosphatidylinositol 4-kinase, encoded by YALI0A02453g.
- 1-phosphatidyl-1D-myo-inositol 4,5-bisphosphate + H2O + 0.0343943 prot_Q6CD33 -> H+_p+1 + diglyceride + 1D-myo-inositol 1,4,5-trisphosphate in the cytoplasm. PI 4,5-P2 phospholipase C, encoded by YALI0C04180g.
- 5 H+_p+1 + ATP + 2 phosphate + myo-inositol 1,3,4,5,6-pentakisphosphate + 1065.41 prot_Q6C1R8 -> ADP + 5,6-bis(diphospho)-1D-myo-inositol tetrakisphosphate + 2 H2O in the cytoplasm. diphosphoinositol-1,3,4,6-tetrakisphosphate synthase, encoded by YALI0F14025g.
- 5,6-bis(diphospho)-1D-myo-inositol tetrakisphosphate + 3 H2O + 12.7374 prot_Q6CHV1 -> 6 H+_p+1 + 3 phosphate + myo-inositol 1,3,4,5,6-pentakisphosphate in the cytoplasm. diphosphoinositol-1,3,4,6-tetrakisphosphate diphosphohydrolase, encoded by YALI0A04675g.
- 2 H+_p+1 + myo-inositol hexakisphosphate + phosphate + 2.8813 prot_Q6CES1 -> 4-diphospho-1D-myo-inositol pentakisphosphate + H2O in the cytoplasm. 4PP-IP5 depyrophosphorylation to IP6 (reversible), encoded by YALI0B13464g.
- 4-diphospho-1D-myo-inositol pentakisphosphate + H2O + 2.84236 prot_Q6CES1 -> 2 H+_p+1 + myo-inositol hexakisphosphate + phosphate in the cytoplasm. 4PP-IP5 depyrophosphorylation to IP6, encoded by YALI0B13464g.
- 2 H+_p+1 + myo-inositol hexakisphosphate + phosphate + 0.944782 prot_Q6CHV1 -> 4-diphospho-1D-myo-inositol pentakisphosphate + H2O in the cytoplasm. 4PP-IP5 depyrophosphorylation to IP6 (reversible), encoded by YALI0A04675g.
- 4-diphospho-1D-myo-inositol pentakisphosphate + H2O + 2.71927 prot_Q6CHV1 -> 2 H+_p+1 + myo-inositol hexakisphosphate + phosphate in the cytoplasm. 4PP-IP5 depyrophosphorylation to IP6, encoded by YALI0A04675g.
- 2 H+_p+1 + 4-diphospho-1D-myo-inositol pentakisphosphate + ATP + 3.60898 prot_Q6C1R8 -> 4,5-bis(diphospho)-1D-myo-inositol tetrakisphosphate + ADP + H2O in the cytoplasm. 4PP-IP5 pyrophosphorylation to 4,5-PP2-IP4, encoded by YALI0F14025g.
- 4,5-bis(diphospho)-1D-myo-inositol tetrakisphosphate + H2O + 10.9864 prot_Q6CES1 -> 2 H+_p+1 + 5-diphospho-1D-myo-inositol pentakisphosphate + phosphate in the cytoplasm. 5PP-IP5 pyrophosphorylation to 4,5-PP2-IP4 (reversible), encoded by YALI0B13464g.
- H+_p+1 + myo-inositol hexakisphosphate + ATP + 3.55927 prot_Q6C1R8 -> ADP + 5-diphospho-1D-myo-inositol pentakisphosphate in the cytoplasm. 5-diphosphoinositol-1,2,3,4,6-pentakisphosphate synthase, encoded by YALI0F14025g.
- 5-diphospho-1D-myo-inositol pentakisphosphate + H2O + 2.71927 prot_Q6CHV1 -> 2 H+_p+1 + myo-inositol hexakisphosphate + phosphate in the cytoplasm. 5-diphosphoinositol-1,2,3,4,6-pentakisphosphate diphosphohydrolase, encoded by YALI0A04675g.
- 2 H+_p+1 + 5-diphospho-1D-myo-inositol pentakisphosphate + phosphate + 2.84236 prot_Q6CES1 -> 4,5-bis(diphospho)-1D-myo-inositol tetrakisphosphate + H2O in the cytoplasm. 5PP-IP5 pyrophosphorylation to 4,5-PP2-IP4, encoded by YALI0B13464g.
- 2 H+_p+1 + 5-diphospho-1D-myo-inositol pentakisphosphate + phosphate + 2.84236 prot_Q6CES1 -> 5,6-bis(diphospho)-1D-myo-inositol tetrakisphosphate + H2O in the cytoplasm. 5PP-IP5 pyrophosphorylation to 5,6-PP2-IP4, encoded by YALI0B13464g.
- 5,6-bis(diphospho)-1D-myo-inositol tetrakisphosphate + H2O + 10.9864 prot_Q6CES1 -> 2 H+_p+1 + 5-diphospho-1D-myo-inositol pentakisphosphate + phosphate in the cytoplasm. 5PP-IP5 pyrophosphorylation to 5,6-PP2-IP4 (reversible), encoded by YALI0B13464g.
- 2 H+_p+1 + myo-inositol hexakisphosphate + phosphate + 2.8813 prot_Q6CES1 -> 6-diphospho-1D-myo-inositol pentakisphosphate + H2O in the cytoplasm. 6PP-IP5 depyrophosphorylation to IP6 (reversible), encoded by YALI0B13464g.
- 6-diphospho-1D-myo-inositol pentakisphosphate + H2O + 2.84236 prot_Q6CES1 -> 2 H+_p+1 + myo-inositol hexakisphosphate + phosphate in the cytoplasm. 6PP-IP5 depyrophosphorylation to IP6, encoded by YALI0B13464g.
- 2 H+_p+1 + myo-inositol hexakisphosphate + phosphate + 0.944782 prot_Q6CHV1 -> 6-diphospho-1D-myo-inositol pentakisphosphate + H2O in the cytoplasm. 6PP-IP5 depyrophosphorylation to IP6 (reversible), encoded by YALI0A04675g.
- 6-diphospho-1D-myo-inositol pentakisphosphate + H2O + 2.71927 prot_Q6CHV1 -> 2 H+_p+1 + myo-inositol hexakisphosphate + phosphate in the cytoplasm. 6PP-IP5 depyrophosphorylation to IP6, encoded by YALI0A04675g.
- 2 H+_p+1 + ATP + 6-diphospho-1D-myo-inositol pentakisphosphate + 3.60898 prot_Q6C1R8 -> ADP + 5,6-bis(diphospho)-1D-myo-inositol tetrakisphosphate + H2O in the cytoplasm. 6PP-IP5 pyrophosphorylation to 5,6-PP2-IP4, encoded by YALI0F14025g.
- H2O [endoplasmic reticulum membrane] + 1-phosphatidyl-1D-myo-inositol 3-phosphate [endoplasmic reticulum membrane] + 0.0229488 prot_Q6CA45 [cytoplasm] -> phosphate [endoplasmic reticulum membrane] + 1-phosphatidyl-1D-myo-inositol [endoplasmic reticulum membrane]. PI 3-P phosphatase, encoded by YALI0D05995g.
- 1-phosphatidyl-1D-myo-inositol [endoplasmic reticulum membrane] + CoA [endoplasmic reticulum membrane] + 0.39284 prot_Q6C336 [cytoplasm] -> sn-2-acyl-1-lysophosphatidylinositol [endoplasmic reticulum membrane] + acyl-CoA [endoplasmic reticulum membrane]. lysoPI acyltransferase, ER membrane (reversible), encoded by YALI0F02937g.
- sn-2-acyl-1-lysophosphatidylinositol [endoplasmic reticulum membrane] + acyl-CoA [endoplasmic reticulum membrane] + 0.933112 prot_Q6C336 [cytoplasm] -> 1-phosphatidyl-1D-myo-inositol [endoplasmic reticulum membrane] + CoA [endoplasmic reticulum membrane]. lysoPI acyltransferase, ER membrane, encoded by YALI0F02937g.
- H2O [Golgi membrane] + 1-phosphatidyl-1D-myo-inositol 3-phosphate [Golgi membrane] + 0.0229488 prot_Q6CA45 [cytoplasm] -> phosphate [Golgi membrane] + 1-phosphatidyl-1D-myo-inositol [Golgi membrane]. PI 3-P phosphatase, encoded by YALI0D05995g.
- mannosylinositol phosphorylceramide A (C24) [Golgi] + 1-phosphatidyl-1D-myo-inositol [Golgi membrane] + 1.89715 prot_Q6C5P1 [cytoplasm] -> inositol phosphomannosylinositol phosphoceramide A (C24) [Golgi] + diglyceride [Golgi membrane]. inositolphosphotransferase, encoded by YALI0E16434g. Closed in the default model.
- mannosylinositol phosphorylceramide A (C26) [Golgi] + 1-phosphatidyl-1D-myo-inositol [Golgi membrane] + 1.92625 prot_Q6C5P1 [cytoplasm] -> inositol phosphomannosylinositol phosphoceramide A (C26) [Golgi] + diglyceride [Golgi membrane]. inositolphosphotransferase, encoded by YALI0E16434g. Closed in the default model.
- mannosylinositol phosphorylceramide B' (C24) [Golgi] + 1-phosphatidyl-1D-myo-inositol [Golgi membrane] + 1.83669 prot_Q6C5P1 [cytoplasm] -> inositol phosphomannosylinositol phosphoceramide B' (C24) [Golgi] + diglyceride [Golgi membrane]. inositolphosphotransferase, encoded by YALI0E16434g. Closed in the default model.
- mannosylinositol phosphorylceramide B' (C26) [Golgi] + 1-phosphatidyl-1D-myo-inositol [Golgi membrane] + 1.86851 prot_Q6C5P1 [cytoplasm] -> inositol phosphomannosylinositol phosphoceramide B' (C26) [Golgi] + diglyceride [Golgi membrane]. inositolphosphotransferase, encoded by YALI0E16434g. Closed in the default model.
- mannosylinositol phosphorylceramide B (C24) [Golgi] + 1-phosphatidyl-1D-myo-inositol [Golgi membrane] + 1.87954 prot_Q6C5P1 [cytoplasm] -> inositol phosphomannosylinositol phosphoceramide B (C24) [Golgi] + diglyceride [Golgi membrane]. inositolphosphotransferase, encoded by YALI0E16434g. Closed in the default model.
- mannosylinositol phosphorylceramide B (C26) [Golgi] + 1-phosphatidyl-1D-myo-inositol [Golgi membrane] + 1.90934 prot_Q6C5P1 [cytoplasm] -> inositol phosphomannosylinositol phosphoceramide B (C26) [Golgi] + diglyceride [Golgi membrane]. inositolphosphotransferase, encoded by YALI0E16434g. Closed in the default model.
- mannosylinositol phosphorylceramide C (C24) [Golgi] + 1-phosphatidyl-1D-myo-inositol [Golgi membrane] + 1.81439 prot_Q6C5P1 [cytoplasm] -> inositol phosphomannosylinositol phosphoceramide C (C24) [Golgi] + diglyceride [Golgi membrane]. inositolphosphotransferase, encoded by YALI0E16434g. Closed in the default model.
- mannosylinositol phosphorylceramide C (C26) [Golgi] + 1-phosphatidyl-1D-myo-inositol [Golgi membrane] + 1.84705 prot_Q6C5P1 [cytoplasm] -> inositol phosphomannosylinositol phosphoceramide C (C26) [Golgi] + diglyceride [Golgi membrane]. inositolphosphotransferase, encoded by YALI0E16434g. Closed in the default model.
- mannosylinositol phosphorylceramide D (C24) [Golgi] + 1-phosphatidyl-1D-myo-inositol [Golgi membrane] + 1.84488 prot_Q6C5P1 [cytoplasm] -> inositol phosphomannosylinositol phosphoceramide D (C24) [Golgi] + diglyceride [Golgi membrane]. inositolphosphotransferase, encoded by YALI0E16434g. Closed in the default model.
- mannosylinositol phosphorylceramide D (C26) [Golgi] + 1-phosphatidyl-1D-myo-inositol [Golgi membrane] + 1.87597 prot_Q6C5P1 [cytoplasm] -> inositol phosphomannosylinositol phosphoceramide D (C26) [Golgi] + diglyceride [Golgi membrane]. inositolphosphotransferase, encoded by YALI0E16434g. Closed in the default model.
- ceramide-2'-(C24) [Golgi] + 1-phosphatidyl-1D-myo-inositol [Golgi membrane] + 0.0080988 prot_Q6C5P1 [cytoplasm] -> diglyceride [Golgi membrane] + inositol-P-ceramide B'-(C24) [Golgi]. IPC synthase, encoded by YALI0E16434g. Closed in the default model.
- ceramide-2'-(C26) [Golgi] + 1-phosphatidyl-1D-myo-inositol [Golgi membrane] + 0.0080988 prot_Q6C5P1 [cytoplasm] -> diglyceride [Golgi membrane] + inositol-P-ceramide B'-(C26) [Golgi]. IPC synthase, encoded by YALI0E16434g. Closed in the default model.
- ceramide-3-(C24) [Golgi] + 1-phosphatidyl-1D-myo-inositol [Golgi membrane] + 0.0080988 prot_Q6C5P1 [cytoplasm] -> diglyceride [Golgi membrane] + inositol-P-ceramide C-(C24) [Golgi]. IPC synthase, encoded by YALI0E16434g. Closed in the default model.
- ceramide-3-(C26) [Golgi] + 1-phosphatidyl-1D-myo-inositol [Golgi membrane] + 0.0080988 prot_Q6C5P1 [cytoplasm] -> diglyceride [Golgi membrane] + inositol-P-ceramide C-(C26) [Golgi]. IPC synthase, encoded by YALI0E16434g. Closed in the default model.
- ceramide-1-(C24) [Golgi] + 1-phosphatidyl-1D-myo-inositol [Golgi membrane] + 0.0080988 prot_Q6C5P1 [cytoplasm] -> diglyceride [Golgi membrane] + inositol-P-ceramide A-(C24) [Golgi]. IPC synthase, encoded by YALI0E16434g. Closed in the default model.
- ceramide-1-(C26) [Golgi] + 1-phosphatidyl-1D-myo-inositol [Golgi membrane] + 0.0080988 prot_Q6C5P1 [cytoplasm] -> diglyceride [Golgi membrane] + inositol-P-ceramide A-(C26) [Golgi]. IPC synthase, encoded by YALI0E16434g. Closed in the default model.
- ceramide-2-(C24) [Golgi] + 1-phosphatidyl-1D-myo-inositol [Golgi membrane] + 0.0080988 prot_Q6C5P1 [cytoplasm] -> diglyceride [Golgi membrane] + inositol-P-ceramide B-(C24) [Golgi]. IPC synthase, encoded by YALI0E16434g. Closed in the default model.
- ceramide-2-(C26) [Golgi] + 1-phosphatidyl-1D-myo-inositol [Golgi membrane] + 0.0080988 prot_Q6C5P1 [cytoplasm] -> diglyceride [Golgi membrane] + inositol-P-ceramide B-(C26) [Golgi]. IPC synthase, encoded by YALI0E16434g. Closed in the default model.
- ceramide-4-(C24) [Golgi] + 1-phosphatidyl-1D-myo-inositol [Golgi membrane] + 0.0080988 prot_Q6C5P1 [cytoplasm] -> diglyceride [Golgi membrane] + inositol-P-ceramide D-(C24) [Golgi]. IPC synthase, encoded by YALI0E16434g. Closed in the default model.
- ceramide-4-(C26) [Golgi] + 1-phosphatidyl-1D-myo-inositol [Golgi membrane] + 0.0080988 prot_Q6C5P1 [cytoplasm] -> diglyceride [Golgi membrane] + inositol-P-ceramide D-(C26) [Golgi]. IPC synthase, encoded by YALI0E16434g. Closed in the default model.
- ATP [Golgi membrane] + 1-phosphatidyl-1D-myo-inositol [Golgi membrane] + 10.8442 prot_Q6CFY9 [cytoplasm] -> ADP [Golgi membrane] + 1-phosphatidyl-1D-myo-inositol 4-phosphate [Golgi membrane] + H+_p+1 [Golgi membrane]. phosphatidylinositol 4-kinase, encoded by YALI0B02376g.
- H2O [Golgi membrane] + 1-phosphatidyl-1D-myo-inositol 4-phosphate [Golgi membrane] + 0.0229488 prot_Q6CA45 [cytoplasm] -> phosphate [Golgi membrane] + 1-phosphatidyl-1D-myo-inositol [Golgi membrane]. PI 4-P phosphatase, encoded by YALI0D05995g.
- ATP [Golgi membrane] + 1-phosphatidyl-1D-myo-inositol [Golgi membrane] + 2.20427 prot_Q6C5U1 [cytoplasm] -> ADP [Golgi membrane] + 1-phosphatidyl-1D-myo-inositol 4-phosphate [Golgi membrane] + H+_p+1 [Golgi membrane]. phosphatidylinositol 4-kinase, encoded by YALI0E15180g.
- 1-phosphatidyl-1D-myo-inositol 3,5-bisphosphate + H2O + 2.9876 prot_Q6CA28 -> 1-phosphatidyl-1D-myo-inositol 3-phosphate + phosphate in the cytoplasm. PI 3,5-P2 phosphatase, encoded by YALI0D06413g.
- 1-phosphatidyl-1D-myo-inositol 3-phosphate + H2O + 2.9876 prot_Q6CA28 -> 1-phosphatidyl-1D-myo-inositol + phosphate in the cytoplasm. PI 3-P phosphatase, encoded by YALI0D06413g.
- 1-phosphatidyl-1D-myo-inositol 4,5-bisphosphate + H2O + 2.9876 prot_Q6CA28 -> 1-phosphatidyl-1D-myo-inositol 4-phosphate + phosphate in the cytoplasm. PI 4,5-P2 phosphatase, encoded by YALI0D06413g.
- 1-phosphatidyl-1D-myo-inositol 4-phosphate + H2O + 2.9876 prot_Q6CA28 -> 1-phosphatidyl-1D-myo-inositol + phosphate in the cytoplasm. PI 4-P phosphatase, encoded by YALI0D06413g.
- H2O [endoplasmic reticulum membrane] + 1-phosphatidyl-1D-myo-inositol 4,5-bisphosphate [endoplasmic reticulum membrane] + 0.775181 prot_Q6C1Z2 [cytoplasm] -> phosphate [endoplasmic reticulum membrane] + 1-phosphatidyl-1D-myo-inositol 4-phosphate [endoplasmic reticulum membrane]. PI 4,5-P2 phosphatase, encoded by YALI0F12177g.
- H2O [endoplasmic reticulum membrane] + 1-phosphatidyl-1D-myo-inositol 4-phosphate [endoplasmic reticulum membrane] + 0.0229488 prot_Q6CA45 [cytoplasm] -> phosphate [endoplasmic reticulum membrane] + 1-phosphatidyl-1D-myo-inositol [endoplasmic reticulum membrane]. PI 4-P phosphatase, encoded by YALI0D05995g.
- D-glucose 6-phosphate + 1.6829 prot_Q6CFS3 -> 1D-myo-inositol 1-phosphate in the cytoplasm. myo-inositol-1-phosphate synthase, encoded by YALI0B04312g.
- H2O + 1D-myo-inositol 1-phosphate + 3.71582 prot_Q6CAB0 -> phosphate + myo-inositol in the cytoplasm. myo-inositol 1-phosphatase, encoded by YALI0D04378g.
- 1-phosphatidyl-1D-myo-inositol [nucleus] + ATP [nucleus] + 10.8442 prot_Q6CFY9 [cytoplasm] -> 1-phosphatidyl-1D-myo-inositol 4-phosphate [nucleus] + H+_p+1 [nucleus] + ADP [nucleus]. phosphatidylinositol 4-kinase, encoded by YALI0B02376g.
- 1-phosphatidyl-1D-myo-inositol 4-phosphate [nucleus] + ATP [nucleus] + 22.8431 prot_Q6C0L8 [cytoplasm] -> 1-phosphatidyl-1D-myo-inositol 4,5-bisphosphate [nucleus] + H+_p+1 [nucleus] + ADP [nucleus]. phosphatidylinositol-4-phosphate 5-kinase, encoded by YALI0F23573g.
- 1-phosphatidyl-1D-myo-inositol 4,5-bisphosphate [nucleus] + H2O [nucleus] + 0.0343943 prot_Q6CD33 [cytoplasm] -> diglyceride [nucleus] + H+_p+1 [nucleus] + 1D-myo-inositol 1,4,5-trisphosphate [nucleus]. PI 4,5-P2 phospholipase C, encoded by YALI0C04180g.
- ATP [nucleus] + H+_p+1 [nucleus] + myo-inositol 1,3,4,5,6-pentakisphosphate [nucleus] + 12.4667 prot_Q6C6Q7 [cytoplasm] -> ADP [nucleus] + myo-inositol hexakisphosphate [nucleus]. inositol-1,3,4,5,6-pentakisphosphate 2-kinase, encoded by YALI0E07161g.
- ATP [nucleus] + H+_p+1 [nucleus] + 1D-myo-inositol 1,3,4,5-tetrakisphosphate [nucleus] + 0.908235 prot_Q6CF09 [cytoplasm] -> myo-inositol 1,3,4,5,6-pentakisphosphate [nucleus] + ADP [nucleus]. inositol-1,3,4,5-triphosphate 6-kinase, nucleus, encoded by YALI0B11286g.
- ATP [nucleus] + H+_p+1 [nucleus] + 1D-myo-inositol 1,4,5,6-tetrakisphosphate [nucleus] + 0.908235 prot_Q6CF09 [cytoplasm] -> myo-inositol 1,3,4,5,6-pentakisphosphate [nucleus] + ADP [nucleus]. inositol-1,4,5,6- tetrakisphosphate 3-kinase, nucleus, encoded by YALI0B11286g.
- ATP [nucleus] + H+_p+1 [nucleus] + 1D-myo-inositol 1,4,5-trisphosphate [nucleus] + 222.194 prot_Q6CF09 [cytoplasm] -> ADP [nucleus] + 1D-myo-inositol 1,4,5,6-tetrakisphosphate [nucleus]. inositol-1,4,5-triphosphate 6-kinase, nucleus, encoded by YALI0B11286g.
- ATP [nucleus] + H+_p+1 [nucleus] + 1D-myo-inositol 1,4,5-trisphosphate [nucleus] + 222.194 prot_Q6CF09 [cytoplasm] -> ADP [nucleus] + 1D-myo-inositol 1,3,4,5-tetrakisphosphate [nucleus]. inositol-1,4,5-trisphosphate 3-kinase, nucleus, encoded by YALI0B11286g.
- ATP [vacuolar membrane] + 1-phosphatidyl-1D-myo-inositol [vacuolar membrane] + 32.8126 prot_Q6C299 [cytoplasm] -> 1-phosphatidyl-1D-myo-inositol 3-phosphate [vacuolar membrane] + ADP [vacuolar membrane] + H+_p+1 [vacuolar membrane]. phosphatidylinositol 3-kinase, encoded by YALI0F09559g.
- 1-phosphatidyl-1D-myo-inositol 3-phosphate [vacuolar membrane] + ATP [vacuolar membrane] + 0.0380221 prot_Q6C473 [cytoplasm] -> 1-phosphatidyl-1D-myo-inositol 3,5-bisphosphate [vacuolar membrane] + ADP [vacuolar membrane] + H+_p+1 [vacuolar membrane]. 1-phosphatidylinositol-3-phosphate 5-kinase, encoded by YALI0E29161g.
- H2O [vacuolar membrane] + 1-phosphatidyl-1D-myo-inositol 3,5-bisphosphate [vacuolar membrane] + 0.030002 prot_Q6C3P9 [cytoplasm] + 0.029252 prot_Q6CDN0 [cytoplasm] -> 1-phosphatidyl-1D-myo-inositol 3-phosphate [vacuolar membrane] + phosphate [vacuolar membrane]. PI 3,5-P2 phosphatase, encoded by YALI0E33099g and YALI0B22682g.
- ATP [vacuolar membrane] + 1-phosphatidyl-1D-myo-inositol [vacuolar membrane] + 258234 prot_Q6C3L7 [cytoplasm] -> 1-phosphatidyl-1D-myo-inositol 3-phosphate [vacuolar membrane] + ADP [vacuolar membrane] + H+_p+1 [vacuolar membrane]. phosphatidylinositol 3-kinase, encoded by YALI0E33774g.
- 1-phosphatidyl-1D-myo-inositol 3-phosphate [cell envelope] + ATP [cell envelope] + 22.8431 prot_Q6C0L8 [cytoplasm] -> 1-phosphatidyl-1D-myo-inositol 3,5-bisphosphate [cell envelope] + ADP [cell envelope] + H+_p+1 [cell envelope]. 1-phosphatidylinositol-3-phosphate 5-kinase, encoded by YALI0F23573g.
- H2O [cell envelope] + 1-phosphatidyl-1D-myo-inositol 3,5-bisphosphate [cell envelope] + 2.9876 prot_Q6CA28 [cytoplasm] -> phosphate [cell envelope] + 1-phosphatidyl-1D-myo-inositol 3-phosphate [cell envelope]. PI 3,5-P2 phosphatase, encoded by YALI0D06413g.
- H2O [cell envelope] + 1-phosphatidyl-1D-myo-inositol 3-phosphate [cell envelope] + 2.9876 prot_Q6CA28 [cytoplasm] -> phosphate [cell envelope] + 1-phosphatidyl-1D-myo-inositol [cell envelope]. PI 3-P phosphatase, encoded by YALI0D06413g.
- 1-phosphatidyl-1D-myo-inositol [cell envelope] + ATP [cell envelope] + 20.7828 prot_Q6C4B9 [cytoplasm] -> 1-phosphatidyl-1D-myo-inositol 4-phosphate [cell envelope] + ADP [cell envelope] + H+_p+1 [cell envelope]. phosphatidylinositol 4-kinase, encoded by YALI0E28153g.
- 1-phosphatidyl-1D-myo-inositol 4-phosphate [cell envelope] + ATP [cell envelope] + 22.8431 prot_Q6C0L8 [cytoplasm] -> 1-phosphatidyl-1D-myo-inositol 4,5-bisphosphate [cell envelope] + ADP [cell envelope] + H+_p+1 [cell envelope]. phosphatidylinositol-4-phosphate 5-kinase, encoded by YALI0F23573g.
- H2O [cell envelope] + 1-phosphatidyl-1D-myo-inositol 4,5-bisphosphate [cell envelope] + 2.9876 prot_Q6CA28 [cytoplasm] -> phosphate [cell envelope] + 1-phosphatidyl-1D-myo-inositol 4-phosphate [cell envelope]. PI 4,5-P2 phosphatase, encoded by YALI0D06413g.
- H2O [cell envelope] + 1-phosphatidyl-1D-myo-inositol 4-phosphate [cell envelope] + 2.9876 prot_Q6CA28 [cytoplasm] -> phosphate [cell envelope] + 1-phosphatidyl-1D-myo-inositol [cell envelope]. PI 4-P phosphatase, encoded by YALI0D06413g.
- 1-phosphatidyl-1D-myo-inositol [cell envelope] + ATP [cell envelope] + 8.65694 prot_Q6CI19 [cytoplasm] -> 1-phosphatidyl-1D-myo-inositol 4-phosphate [cell envelope] + ADP [cell envelope] + H+_p+1 [cell envelope]. phosphatidylinositol 4-kinase, encoded by YALI0A02453g.
- H2O [cell envelope] + 1-phosphatidyl-1D-myo-inositol [cell envelope] + 0.00978312 prot_Q6C5Q6 [cytoplasm] -> fatty acid [cell envelope] + 1-acylglycerophosphoinositol [cell envelope] + H+_p+1 [cell envelope]. PI phospholipase B, encoded by YALI0E16060g.
- H2O [cell envelope] + 1-phosphatidyl-1D-myo-inositol [cell envelope] + 0.00884121 prot_Q6C9U9 [cytoplasm] -> fatty acid [cell envelope] + 1-acylglycerophosphoinositol [cell envelope] + H+_p+1 [cell envelope]. PI phospholipase B, encoded by YALI0D08206g.
- H2O [cell envelope] + 1-phosphatidyl-1D-myo-inositol [cell envelope] + 0.00857286 prot_B5FVA8 [cytoplasm] -> fatty acid [cell envelope] + 1-acylglycerophosphoinositol [cell envelope] + H+_p+1 [cell envelope]. PI phospholipase B, encoded by YALI0B01771g.
- H2O [cell envelope] + 1-phosphatidyl-1D-myo-inositol [cell envelope] + 0.00863066 prot_Q6C4Z3 [cytoplasm] -> fatty acid [cell envelope] + 1-acylglycerophosphoinositol [cell envelope] + H+_p+1 [cell envelope]. PI phospholipase B, encoded by YALI0E22462g.